One subsystem of SRR9275315.asm1 (Gibbons-Lab/2021_microbiome_course_data), a genome-scale metabolic model of an organism or community that the file does not name: 30 reactions and 20 genes.
The model file names no subsystems; reactions are grouped by the subsystem or pathway that their identifiers have in BiGG, VMH, KEGG or MetaCyc, so a group may be only a fragment of its pathway.

1. 4-aminobutyrate transaminase, EC 2.6.1.19
   4-Aminobutanoate + 2-Oxoglutarate => L-Glutamate + Succinic semialdehyde  (cytosol)
   Genes: k141_278_123 or k141_283_56

2. N-acetylglutamate synthase, EC 2.3.1.1
   Acetyl-CoA + L-Glutamate => N-Acetyl-L-glutamate + CoA + H+  (cytosol)
   Genes: k141_278_85

3. Acetylglutamate kinase, EC 2.7.2.8
   N-Acetyl-L-glutamate + ATP => N-Acetyl-L-glutamyl 5-phosphate + ADP  (cytosol)
   Genes: k141_29_34

4. N-acetyl-g-glutamyl-phosphate reductase, EC 1.2.1.38
   N-Acetyl-L-glutamate 5-semialdehyde + NADP+ + Phosphate <=> N-Acetyl-L-glutamyl 5-phosphate + H+ + NADPH  (cytosol)
   Genes: k141_283_54

5. Acetylornithine transaminase, EC 2.6.1.11
   N2-Acetyl-L-ornithine + 2-Oxoglutarate <=> N-Acetyl-L-glutamate 5-semialdehyde + L-Glutamate  (cytosol)
   Genes: k141_283_56

6. N-acetylornithine deacetylase
   N-Acetyl-L-glutamate 5-semialdehyde + H2O => Acetate + L-Glutamate 5-semialdehyde  (cytosol)
   Genes: k141_384_20

7. L-glutamate 5-semialdehyde dehydratase (spontaneous)
   L-Glutamate 5-semialdehyde => 1-Pyrroline-5-carboxylate + H2O + H+  (cytosol)
   Genes: none (spontaneous)

8. Pyrroline-5-carboxylate reductase, EC 1.5.1.2
   1-Pyrroline-5-carboxylate + 2 H+ + NADPH => NADP+ + L-Proline  (cytosol)
   Genes: k141_332_97

9. Pyrroline-5-carboxylate reductase(nadh), EC 1.5.1.2, 1.5.99.8
   1-Pyrroline-5-carboxylate + 2 H+ + NADH => NAD+ + L-Proline  (cytosol)
   Genes: k141_332_97

10. Ornithine transaminase, EC 2.6.1.13
   2-Oxoglutarate + Ornithine <=> L-Glutamate 5-semialdehyde + L-Glutamate  (cytosol)
   Genes: k141_283_56

11. Glutamate 5-kinase, EC 2.7.2.11
   ATP + L-Glutamate => ADP + L-Glutamate 5-phosphate  (cytosol)
   Genes: k141_191_38 or k141_191_39

12. Glutamate-5-semialdehyde dehydrogenase, EC 1.2.1.41
   L-Glutamate 5-phosphate + H+ + NADPH => L-Glutamate 5-semialdehyde + NADP+ + Phosphate  (cytosol)
   Genes: k141_191_38

13. Glutamate 5 semialdehyde dehydrogenase, EC 1.2.1.41
   L-Glutamate 5-phosphate + H+ + NADH => L-Glutamate 5-semialdehyde + NAD+ + Phosphate  (cytosol)
   Genes: k141_191_38

14. Acetylornithine deacetylase, EC 3.5.1.14, 3.5.1.16
   N2-Acetyl-L-ornithine + H2O => Acetate + Ornithine  (cytosol)
   Genes: k141_384_20

15. Ornithine carbamoyltransferase, EC 2.1.3.3
   Carbamoyl phosphate + Ornithine <=> L-Citrulline + H+ + Phosphate  (cytosol)
   Genes: k141_191_37

16. Argininosuccinate synthase, EC 6.3.4.5
   L-Aspartate + ATP + L-Citrulline => AMP + N(omega)-(L-Arginino)succinate + H+ + Diphosphate  (cytosol)
   Genes: k141_191_53 or k141_283_53

17. Argininosuccinate lyase, EC 4.3.2.1
   N(omega)-(L-Arginino)succinate <=> L-Arginine + Fumarate  (cytosol)
   Genes: k141_191_53

18. Arginine decarboxylase, EC 4.1.1.19
   L-Arginine + H+ => Agmatine + CO2  (cytosol)
   Genes: k141_29_35

19. L Arginine pyruvate transaminase, EC 2.6.1.84
   L-Arginine + Pyruvate <=> 2-Oxoarginine + L-Alanine  (cytosol)
   Genes: k141_165_15

20. Aminopeptidase (pro-gly)
   H2O + L-Prolinylglycine => Glycine + L-Proline  (cytosol)
   Genes: k141_266_34 or k141_45_24

21. Arginine decarboxylase, EC 4.1.1.19
   L-Arginine + H+ => Agmatine + CO2  (periplasm)
   Genes: k141_29_35

22. Carbamoyl-phosphate synthase (glutamine-hydrolysing), EC 6.3.5.5
   2 ATP + L-Glutamine + H2O + Bicarbonate => 2 ADP + Carbamoyl phosphate + L-Glutamate + 2 H+ + Phosphate  (cytosol)
   Genes: k141_336_12 or k141_336_13 or (k141_336_12 and k141_336_13) or (k141_336_13 and k141_401_9)

23. L hydroxyproline reductase  NADP, EC 1.5.1.12, 1.5.1.2
   L 1 Pyrroline 3 hydroxy 5 carboxylate + 2 H+ + NADPH <=> Trans 4 Hydroxy L proline + NADP+  (cytosol)

24. 5-methylthioribose kinase, EC 2.7.1.100
   5-Methylthio-D-ribose + ATP => 5-Methylthio-5-deoxy-D-ribose 1-phosphate + ADP + H+  (cytosol)

25. 5-methylthioribose-1-phosphate isomerase, EC 5.3.1.23
   5-Methylthio-5-deoxy-D-ribose 1-phosphate <=> 5-Methylthio-5-deoxy-D-ribulose 1-phosphate  (cytosol)

26. 5-Methylthio-5-deoxy-D-ribulose 1-phosphate dehydratase, EC 4.2.1.109
   5-Methylthio-5-deoxy-D-ribulose 1-phosphate => 2,3-diketo-5-methylthio-1-phosphopentane + H2O  (cytosol)

27. PY5CCR
   L 1 Pyrroline 3 hydroxy 5 carboxylate + NADH + 2 H+ => Trans 4 Hydroxy L proline + NAD+  (cytosol)
   Genes: k141_332_97

28. PY5CCR2
   L 1 Pyrroline 3 hydroxy 5 carboxylate + NADPH + 2 H+ => Trans 4 Hydroxy L proline + NADP+  (cytosol)
   Genes: k141_332_97

29. PY5CDHE
   L 1 Pyrroline 3 hydroxy 5 carboxylate + 2 H2O + NADP+ => L erythro 4 Hydroxyglutamate + H+ + NADPH  (cytosol)

30. L erythro 4 Hydroxyglutamate2 oxoglutarate aminotransferase, EC 2.6.1.23
   2-Oxoglutarate + L erythro 4 Hydroxyglutamate => 4 Hydroxy 2 oxoglutarate + L-Glutamate  (cytosol)
   Genes: k141_165_15 or k141_278_82

Subsystem: Arginine and proline metabolism